Pyrimidine synthesis in Staphylococcus aureus HI010B
Subsystem of AGORA2 Staphylococcus aureus HI010B, a genome-scale metabolic model of Staphylococcus aureus HI010B, version 2.01. It holds 23 reactions and 14 genes.

1. Carbamoyl-Phosphate Synthase (Glutamine-Hydrolysing) (CBPS), EC 6.3.5.5
   2 ATP + L-glutamine + H2O + Bicarbonate → 2 ADP + Carbamoyl phosphate + L-glutamate + 2 H+ + phosphate  (cytosol)
   Genes: 1156997.3.1147_4.peg or 1156997.3.1148_1.peg
   Rhea 18636; KEGG R00575; MetaNetX MNXR96485

2. aspartate carbamoyltransferase (ASPCT), EC 2.1.3.2
   L-aspartate + Carbamoyl phosphate → N-Carbamoyl-L-aspartate + H+ + phosphate  (cytosol)
   Genes: 1156997.3.1145_5.peg
   Rhea 20016; KEGG R01397; MetaNetX MNXR96080

3. Dihydroorotase (DHORTS), EC 3.5.2.3
   (S)-dihydroorotate + H2O ⇌ N-Carbamoyl-L-aspartate + H+  (cytosol)
   Genes: 1156997.3.1146_6.peg
   Rhea 24299; KEGG R01993; MetaNetX MNXR97428

4. CTP Synthase (Glutamine) (CTPS2), EC 6.3.4.2
   ATP + L-glutamine + H2O + UTP → ADP + CTP + L-glutamate + 2 H+ + phosphate  (cytosol)
   Genes: 1156997.3.2127_19.peg
   Rhea 26429; KEGG R00573; MetaNetX MNXR96945

5. dihydoorotic acid dehydrogenase (quinone8) (DHORD2), EC 1.3.5.2
   (S)-dihydroorotate + Ubiquinone-8 → Orotate + Ubiquinol-8  (cytosol)
   Genes: 1156997.3.2591_7.peg
   MetaNetX MNXR68704

6. Orotidine-5-phosphate pyrophosphate phosphoribosyltransferase (OROTPT), EC 2.4.2.10
   Orotate + 5-Phospho-alpha-D-ribose 1-diphosphate → Orotidine 5-phosphate + Diphosphate  (cytosol)
   Genes: 1156997.3.1150_13.peg
   MetaNetX MNXR69599

7. Orotidine-5-Phosphate Decarboxylase (OMPDC), EC 4.1.1.23
   H+ + Orotidine 5-phosphate → CO2 + UMP  (cytosol)
   Genes: 1156997.3.1149_14.peg
   Rhea 11599; KEGG R00965; MetaNetX MNXR102190

8. dihydroorotic acid (menaquinone-8) (DHORD5), EC 1.3.5.2
   (S)-dihydroorotate + Menaquinone 8 → Menaquinol 8 + Orotate  (cytosol)
   Genes: 1156997.3.2591_7.peg
   MetaNetX MNXR26702

9. Uridine Kinase (ATP:Uridine) (URIK1), EC 2.7.1.213, 2.7.1.48
   ATP + Uridine → ADP + H+ + UMP  (cytosol)
   Genes: SUY_RS12215
   KEGG R00964; MetaNetX MNXR105162

10. cytidine kinase (dCTP:Cytidine) (URIK10), EC 2.7.1.48
   Cytidine + dCTP → CMP + dCDP + H+  (cytosol)
   Genes: SUY_RS12215
   MetaNetX MNXR73903

11. cytidine kinase (dUTP:Cytidine) (URIK11), EC 2.7.1.48
   Cytidine + dUTP → CMP + dUDP + H+  (cytosol)
   Genes: SUY_RS12215
   MetaNetX MNXR73904

12. cytidine kinase (dATP:Cytidine) (URIK12), EC 2.7.1.48
   Cytidine + dATP → CMP + dADP + H+  (cytosol)
   Genes: SUY_RS12215
   MetaNetX MNXR59265

13. cytidine kinase (dGTP:Cytidine) (URIK13), EC 2.7.1.48
   Cytidine + dGTP → CMP + dGDP + H+  (cytosol)
   Genes: SUY_RS12215
   MetaNetX MNXR73843

14. cytidine kinase (dTTP:Cytidine) (URIK14), EC 2.7.1.48
   Cytidine + dTTP → CMP + dTDP + H+  (cytosol)
   Genes: SUY_RS12215
   MetaNetX MNXR73844

15. uridine kinase (GTP:Uridine) (URIK2), EC 2.7.1.48
   GTP + Uridine → GDP + H+ + UMP  (cytosol)
   Genes: SUY_RS12215
   KEGG R00968; MetaNetX MNXR105163

16. uridine kinase (ITP:Uridine) (URIK3), EC 2.7.1.48
   ITP(3-) + Uridine → H+ + IDP(3-) + UMP  (cytosol)
   Genes: SUY_RS12215
   KEGG R00970; MetaNetX MNXR105164

17. uridine kinase (UTP:Uridine) (URIK4), EC 2.7.1.48
   Uridine + UTP → H+ + UDP + UMP  (cytosol)
   Genes: SUY_RS12215
   MetaNetX MNXR73712

18. uridine kinase (dCTP:Uridine) (URIK5), EC 2.7.1.48
   dCTP + Uridine → dCDP + H+ + UMP  (cytosol)
   Genes: SUY_RS12215
   MetaNetX MNXR73895

19. uridine kinase (dUTP:Uridine) (URIK6), EC 2.7.1.48
   dUTP + Uridine → dUDP + H+ + UMP  (cytosol)
   Genes: SUY_RS12215
   MetaNetX MNXR73896

20. uridine kinase (dATP:Uridine) (URIK7), EC 2.7.1.48
   dATP + Uridine → dADP + H+ + UMP  (cytosol)
   Genes: SUY_RS12215
   MetaNetX MNXR59266

21. uridine kinase (dGTP:Uridine) (URIK8), EC 2.7.1.48
   dGTP + Uridine → dGDP + H+ + UMP  (cytosol)
   Genes: SUY_RS12215
   MetaNetX MNXR73814

22. uridine kinase (dTTP:Uridine) (URIK9), EC 2.7.1.48
   dTTP + Uridine → dTDP + H+ + UMP  (cytosol)
   Genes: SUY_RS12215
   MetaNetX MNXR73845

23. yUMP synthetase (YUMPS), EC 4.2.1.70
   alpha-D-Ribose 5-phosphate + uracil ⇌ H2O + Pseudouridine 5-phosphate  (cytosol)
   Genes: (SUY_RS15260 and SUY_RS10215) or (SUY_RS12875 and SUY_RS11650 and SUY_RS09850 and unknown genes
   MetaNetX MNXR70083

Genes: 1156997.3.1145_5.peg, 1156997.3.1147_4.peg, 1156997.3.1148_1.peg, 1156997.3.2127_19.peg, 1156997.3.2591_7.peg, 1156997.3.1146_6.peg, 1156997.3.1149_14.peg, 1156997.3.1150_13.peg, SUY_RS12215, SUY_RS15260, SUY_RS10215, SUY_RS12875, SUY_RS11650, SUY_RS09850